Alanine and aspartate metabolism in Streptococcus agalactiae BSU451
Subsystem of AGORA2 Streptococcus agalactiae BSU451, a genome-scale metabolic model of Streptococcus agalactiae BSU451, version 2.01. It holds 8 reactions and 8 genes.

1. Alanine Racemase, EC 5.1.1.1
   L-alanine ⇌ D-alanine  (cytosol)
   Genes: 1105232.3.642.peg
   Rhea 20252; KEGG R00401; MetaNetX MNXR95693

2. D-alanine--D-alanine ligase (EC 6.3.2.4)
   2 D-alanine + ATP → ADP + D-Alanyl-D-alanine + H+ + phosphate  (cytosol)
   MetaNetX MNXR614

3. N-Acetyl-L-Aspartate Amidohydrolase, EC 3.5.1.15
   N-acetyl-L-aspartate(2-) + H2O → Acetate + L-aspartate  (cytosol)
   Genes: SAG0101_RS117935
   MetaNetX MNXR101806

4. argininosuccinate synthase, reversible, EC 6.3.4.5
   L-aspartate + ATP + L-citrulline ⇌ AMP + N(omega)-(L-Arginino)succinate + H+ + Diphosphate  (cytosol)
   Genes: 1105232.3.2061_23.peg
   MetaNetX MNXR783

5. Argininosuccinate Lyase, EC 4.3.2.1
   N(omega)-(L-Arginino)succinate ⇌ L-arginine + Fumarate  (cytosol)
   Genes: 1105232.3.1848_25.peg or 1105232.3.2062_26.peg
   Rhea 24023; KEGG R01086; MetaNetX MNXR95948

6. asparagine synthetase, EC 6.3.1.1
   L-aspartate + ATP + Ammonium → AMP + L-asparagine + H+ + Diphosphate  (cytosol)
   Genes: 1105232.3.736.peg
   MetaNetX MNXR81756

7. L-Asparagine Amidohydrolase / Cyanoamino Acid Metabolism / Nitrogen Metabolism Ec:3.5.1.1 Ec:3.5.1.38
   L-asparagine + H2O → L-aspartate + Ammonium  (cytosol)
   Genes: 1105232.3.637_15.peg
   MetaNetX MNXR81754

8. Aspartate Transaminase, EC 2.6.1.1
   2-Oxoglutarate + L-aspartate ⇌ L-glutamate + Oxaloacetate  (cytosol)
   Genes: 1105232.3.810.peg
   Rhea 21827; KEGG R00355; MetaNetX MNXR96079